One subsystem of SRR9219900.asm1 (Gibbons-Lab/2021_microbiome_course_data), a genome-scale metabolic model of an organism or community that the file does not name: 30 reactions and 27 genes.
The model file names no subsystems; reactions are grouped by the subsystem or pathway that their identifiers have in BiGG, VMH, KEGG or MetaCyc, so a group may be only a fragment of its pathway.

reaction | equation | compartment | EC | gene rule | PMID
Acireductone dioxygenase | 1,2-Dihydroxy-5-(methylthio)pent-1-en-3-one + O2 -> 4-Methylthio-2-oxobutanoate + Formate + H+ | cytosol | 1.13.11.54 | - | -
Methionine transaminase | 4-Methylthio-2-oxobutanoate + L-Glutamate <-> 2-Oxoglutarate + H+ + L-Methionine | cytosol | 2.6.1.5, 2.6.1.57 | k141_175_47 or k141_177_20 | -
Methionine adenosyltransferase | ATP + H2O + L-Methionine -> S-Adenosyl-L-methionine + Phosphate + Diphosphate | cytosol | 2.5.1.6 | k141_162_91 | -
Cytosine 5 methyltransferase | S-Adenosyl-L-methionine + Cytosine <-> 5-Methylcytosine + S-Adenosyl-L-homocysteine + H+ | cytosol | 2.1.1.37 | k141_71_6 | -
S-adenosylhomocysteine nucleosidase | S-Adenosyl-L-homocysteine + H2O -> Adenine + S-Ribosyl-L-homocysteine | cytosol | 3.2.2.9 | k141_203_42 or k141_203_43 | -
S-ribosylhomocysteine cleavage enzyme | S-Ribosyl-L-homocysteine -> 4,5-dihydroxy-2,3-pentanedione + L-Homocysteine | cytosol | 4.4.1.21 | k141_36_57 | -
Autoinducer-2 kinase | ATP + 4,5-dihydroxy-2,3-pentanedione -> ADP + (4S)-4-hydroxy-5-phosphonooxypentane-2,3-dione + H+ | cytosol | - | k141_79_2 | -
Phospho-AI-2 isomerase | (4S)-4-hydroxy-5-phosphonooxypentane-2,3-dione -> 3-hydroxy-5-phosphonooxypentane-2,4-dione | cytosol | - | k141_79_9 | -
3-hydroxy-2,4-pentadione 5-phosphate thiolase | CoA + 3-hydroxy-5-phosphonooxypentane-2,4-dione -> Acetyl-CoA + Dihydroxyacetone phosphate | cytosol | - | k141_79_8 | -
Homoserine O trans acetylase | Acetyl-CoA + L-Homoserine -> O Acetyl L homoserine + CoA | cytosol | 2.3.1.31 | k141_175_3 or k141_48_59 | -
O acetylhomoserine  thiol  lyase | O Acetyl L homoserine + Methanethiol -> Acetate + H+ + L-Methionine | cytosol | 2.5.1.49 | k141_49_4 | -
Metb1 (rev) | O Acetyl L homoserine + L-Cysteine <-> Acetate + L-Cystathionine + H+ | cytosol | 2.5.1.48 | k141_114_29 | -
Cystathionine g lyase | L-Cystathionine + H2O -> 2-Oxobutanoate + L-Cysteine + Ammonium | cytosol | 4.4.1.1 | k141_114_29 or k141_48_59 | -
O-succinylhomoserine lyase (L-cysteine) | L-Cysteine + O-Succinyl-L-homoserine -> L-Cystathionine + H+ + Succinate | cytosol | 2.5.1.48 | k141_114_29 | -
Cystathionine b-lyase | L-Cystathionine + H2O -> L-Homocysteine + Ammonium + Pyruvate | cytosol | 4.4.1.8 | k141_114_29 or k141_40_45 or k141_44_93 or k141_48_59 | -
Adenosylhomocysteinase | S-Adenosyl-L-homocysteine + H2O <-> Adenosine + L-Homocysteine | cytosol | 3.3.1.1 | k141_203_43 | -
Cystathionine beta synthase | L-Homocysteine + L-Serine -> L-Cystathionine + H2O | cytosol | 4.2.1.22 | k141_49_4 | -
Homocysteine S-methyltransferase | S-Adenosyl-L-methionine + L-Homocysteine -> S-Adenosyl-L-homocysteine + H+ + L-Methionine | cytosol | 2.1.1.10 | k141_175_9 or k141_27_56 | -
Methionine g lyase | H2O + L-Methionine -> 2-Oxobutanoate + Methanethiol + Ammonium | cytosol | 4.4.1.11 | k141_114_29 | -
MS_1 | L-Homocysteine + 5 Methyltetrahydropteroyltri L glutamate C25H36N8O12 <-> Tetrahydropteroyltri L glutamate C24H34N8O12 + L-Methionine | cytosol | - | k141_111_72 | -
Homocysteine Methyltransferase | L-Homocysteine + S-Methyl-L-methionine -> H+ + 2 L-Methionine | cytosol | 2.1.1.10 | - | -
Methionine synthase | 5-Methyltetrahydrofolate + L-Homocysteine -> H+ + L-Methionine + 5,6,7,8-Tetrahydrofolate | cytosol | 2.1.1.13 | k141_112_15 or k141_175_9 or (k141_112_15 and k141_175_9) | -
5 methyltetrahydropteroyltriglutamate homocysteine S methyltransferase | L-Homocysteine + 5 Methyltetrahydropteroyltri L glutamate C25H36N8O12 -> Tetrahydropteroyltri L glutamate C24H34N8O12 + L-Methionine | cytosol | 2.1.1.14 | k141_112_15 | -
O succinylhomoserine lyase  H2S | Hydrogen sulfide + O-Succinyl-L-homoserine <-> L-Homocysteine + Succinate + H+ | cytosol | 2.5.1.-, 2.5.1.48 | k141_114_29 or k141_48_59 | -
O-succinylhomoserine lyase (H2S) | Hydrogen sulfide + O-Succinyl-L-homoserine <-> H+ + L-Homocysteine + Succinate | cytosol | 2.5.1.-, 2.5.1.48 | k141_114_29 or k141_48_59 | -
O acetylhomoserine  thiol  lyase | O Acetyl L homoserine + Hydrogen sulfide -> Acetate + H+ + L-Homocysteine | cytosol | 2.5.1.49 | k141_114_29 or k141_48_59 | -
Homoserine O-succinyltransferase | L-Homoserine + Succinyl-CoA -> CoA + O-Succinyl-L-homoserine | cytosol | 2.3.1.46 | k141_175_3 | -
O succinylhomoserine lyase  elimination   reversible | H2O + O-Succinyl-L-homoserine -> 2-Oxobutanoate + H+ + Ammonium + Succinate | cytosol | 2.5.1.48, 4.2.99.9 | k141_114_29 | -
L-methionine-S-oxide reductase | L-Methionine Sulfoxide + Reduced thioredoxin -> H2O + L-Methionine + Oxidized thioredoxin | cytosol | 1.8.4.13, 1.8.4.14 | k141_193_90 or (k141_111_104 and k141_193_90) or (k141_111_104 and k141_194_46) or (k141_111_104 and k141_71_131) or (k141_144_17 and k141_193_90) or (k141_144_17 and k141_194_46) or (k141_144_17 and k141_71_131) or (k141_193_90 and k141_38_118) or (k141_38_118 and k141_71_131) | -
L-methionine-R-sulfoxide reductase | L-methionine-R-sulfoxide + Reduced thioredoxin -> H2O + L-Methionine + Oxidized thioredoxin | cytosol | 1.8.4.14 | k141_111_104 or k141_144_17 or k141_193_90 or k141_95_107 or (k141_111_104 and k141_193_90) or (k141_111_104 and k141_71_131) or (k141_111_104 and k141_95_107) or (k141_144_17 and k141_193_90) or (k141_144_17 and k141_71_131) or (k141_144_17 and k141_95_107) or (k141_193_90 and k141_38_118) or (k141_38_118 and k141_71_131) | -

Subsystem: Methionine Metabolism